SRR9205640.asm1 (Gibbons-Lab/2021_microbiome_course_data): TCA cycle
Organism: an organism or community that the file does not name
5 reactions and 9 genes.
The model file names no subsystems; reactions are grouped by the subsystem or pathway that their identifiers have in BiGG, VMH, KEGG or MetaCyc, so a group may be only a fragment of its pathway.

1. FRD5, EC 1.3.99.1
   Fumarate + Menaquinol 6 => Menaquinone 6 + Succinate  (cytosol)
   MetaNetX MNXR99640

2. 2-oxoglutarate synthase (rev) (OOR3r), EC 1.2.7.3
   2-Oxoglutarate + CoA + Oxidized ferredoxin => H+ + CO2 + Reduced ferredoxin + Succinyl-CoA  (cytosol)
   Genes: k141_15_72 and k141_15_73
   MetaNetX MNXR102196

3. Pyruvate carboxylase (PC), EC 6.4.1.1
   ATP + Bicarbonate + Pyruvate => ADP + H+ + Oxaloacetate + Phosphate  (cytosol)
   Genes: k141_13_369 or k141_52_89 or k141_56_144 or (k141_13_369 and k141_56_145) or (k141_52_89 and k141_56_145)
   Rhea 20844, 20845; KEGG R00344; MetaNetX MNXR102391

4. Pyruvate dehydrogenase (dihydrolipoamide dehydrogenase) reversible (PDHcr), EC 1.8.1.4
   Dihydrolipoamide + NAD+ => H+ + Lipoamide + NADH  (cytosol)
   Genes: k141_10_13 or k141_56_139 or k141_8_21
   Rhea 33059, 33060; KEGG R01698; MetaNetX MNXR100066

5. Oxoglutarate dehydrogenase (lipoamide) (AKGDa), EC 1.2.4.2
   2-Oxoglutarate + H+ + Lipoamide <=> CO2 + S Succinyldihydrolipoamide  (cytosol)
   MetaNetX MNXR95657

Genes: k141_15_72, k141_15_73, k141_13_369, k141_52_89, k141_56_144, k141_56_145, k141_10_13, k141_56_139, k141_8_21